One subsystem of 2702.522 (emmamglass/bacterialvaginosis_interactions), a genome-scale metabolic model of Gardnerella vaginalis: 14 reactions and 13 genes.
The model file names no subsystems; reactions are grouped by the subsystem or pathway that their identifiers have in BiGG, VMH, KEGG or MetaCyc, so a group may be only a fragment of its pathway.
Identifiers like bbay:A4V04_08065 are KEGG genes, often of other species, which seem to stand in for this genome's matching genes.

- Pretyrosine + H+ -> L-Phenylalanine + H2O + CO2 in the cytosol. L-Arogenate hydro-lyase (decarboxylating) (EC 4.2.1.51, 4.2.1.91), encoded by bbay:A4V04_08065 or vbr:A6E01_16510 or gvh:HMPREF9231_0415.
- Anthranilate + PRPP -> N-5-phosphoribosyl-anthranilate + PPi + H+ in the cytosol. ANPRT (EC 2.4.2.18), encoded by daa:AKL17_1428.
- N-5-phosphoribosyl-anthranilate <-> 1-(2-carboxyphenylamino)-1-deoxyribulose 5-phosphate in the cytosol. N-(5-Phospho-beta-D-ribosyl)anthranilate ketol-isomerase (EC 5.3.1.24), no gene assigned.
- 1-(2-carboxyphenylamino)-1-deoxyribulose 5-phosphate + H+ -> Indoleglycerol phosphate + H2O + CO2 in the cytosol. 1-(2-Carboxyphenylamino)-1-Deoxy-D-Ribulose-5-Phosphate Carboxy-Lyase(Cyclizing) (EC 4.1.1.48), no gene assigned.
- Shikimate + NADP <-> 3-Dehydroshikimate + NADPH + H+ in the cytosol. Shikimate 5-Dehydrogenase (EC 1.1.1.25, 1.1.1.282), encoded by gvg:HMPREF0421_20764 or ptp:RCA23_c30470.
- 5-Dehydroquinate <-> H2O + 3-Dehydroshikimate in the cytosol. 3-DEHYDROQUINATE-DEHYDRATASE-RXN (EC 4.2.1.10), encoded by gvh:HMPREF9231_0451.
- ATP + Shikimate <-> ADP + H+ + 3-phosphoshikimate in the cytosol. ATP:shikimate 3-phosphotransferase (EC 2.7.1.71), encoded by gvg:HMPREF0421_21086.
- 3-phosphoshikimate + Phosphoenolpyruvate -> 5-O--1-Carboxyvinyl-3-phosphoshikimate + Phosphate in the cytosol. 3-Phosphoshikimate 1-Carboxyvinyltransferase (EC 2.5.1.19), encoded by gvh:HMPREF9231_0977.
- 5-O--1-Carboxyvinyl-3-phosphoshikimate -> Phosphate + Chorismate in the cytosol. Chorismate Synthase (EC 4.2.3.5), encoded by gvg:HMPREF0421_21087.
- Chorismate -> Prephenate in the cytosol. Chorismate Mutase (EC 5.4.99.5), encoded by gvh:HMPREF9231_1339 or gvh:HMPREF9231_0415.
- Prephenate + H+ -> Phenylpyruvate + H2O + CO2 in the cytosol. Prephenate Dehydratase (EC 4.2.1.51, 4.2.1.91), encoded by bbay:A4V04_08065 or vbr:A6E01_16510 or gvh:HMPREF9231_0415.
- NAD + Prephenate -> p-hydroxyphenylpyruvate + NADH + CO2 in the cytosol. Prephenate Dehydrogenase (EC 1.3.1.12), encoded by gvg:HMPREF0421_21121.
- H2O + Phosphoenolpyruvate + D-Erythrose4-phosphate -> Phosphate + DAHP in the cytosol. Dahpsyn-Rxn.N (EC 2.5.1.54, 4.1.2.15), encoded by gvg:HMPREF0421_20347.
- DAHP -> 5-Dehydroquinate + Phosphate in the cytosol. 3-Dehydroquinate-Synthase-Rxn.D (EC 4.2.3.4), encoded by gvg:HMPREF0421_21086.

Subsystem: Phenylalanine, tyrosine and tryptophan biosynthesis